One subsystem of iMF217_v2 (mfondi/CDKL5_recombinant_production), a genome-scale metabolic model of an organism or community that the file does not name: 9 reactions and 11 genes.
The model file names no subsystems; reactions are grouped by the subsystem or pathway that their identifiers have in BiGG, VMH, KEGG or MetaCyc, so a group may be only a fragment of its pathway.

1. rxn03012, EC 3.5.99.-
   L-2-Amino-6-oxopimelate -> H2O + H+ + tetrahydrodipicolinate  (cytosol)
   Genes: none (spontaneous)
   Note: KEGG_RID:R04336

2. Succinyl-CoA:2,3,4,5-tetrahydropyridine-2,6-dicarboxylate, EC 2.3.1.117
   H2O + Succinyl-CoA + tetrahydrodipicolinate <-> CoA + N-Succinyl-L-2-amino-6-oxopimelate  (cytosol)
   Genes: PSHA_RS10075 or PSHA_RS00900
   Note: KEGG_RID:R04365

3. N-Succinyl-L-2,6-diaminoheptanedioate:2-ocoglytarate, EC 2.6.1.17
   2-Oxoglutarate + N-Succinyl-L-2,6-diaminopimelate <-> L-Glutamate + N-Succinyl-L-2-amino-6-oxopimelate  (cytosol)
   Genes: PSHA_RS00975 or PSHA_RS16905
   Note: KEGG_RID:R04475

4. 2,3,4,5-Tetrahydrodipicolinate:NADP+ oxidoreductase, EC 1.3.1.26
   NADP + tetrahydrodipicolinate <-> NADPH + H+ + Dihydrodipicolinate  (cytosol)
   Genes: PSHA_RS06055
   Note: KEGG_RID:R04199

5. N-Succinyl-LL-2,6-diaminoheptanedioate amidohydrolase, EC 3.5.1.18
   H2O + N-Succinyl-L-2,6-diaminopimelate <-> Succinate + LL-2,6-Diaminopimelate  (cytosol)
   Genes: PSHA_RS06550
   Note: KEGG_RID:R02734

6. LL-2,6-Diaminoheptanedioate 2-epimerase, EC 5.1.1.7
   LL-2,6-Diaminopimelate <-> meso-2,6-Diaminopimelate  (cytosol)
   Genes: PSHA_RS00470
   Note: KEGG_RID:R02735

7. UDP-N-acetylmuramoyl-L-alanyl-D-glutamate:meso-2,6-, EC 6.3.2.13
   ATP + meso-2,6-Diaminopimelate + UDP-N-acetylmuramoyl-L-alanyl-D-glutamate -> ADP + Phosphate + H+ + UDP-N-acetylmuramoyl-L-alanyl-D-gamma-glutamyl-meso-2-6-diaminopimelate  (cytosol)
   Genes: PSHA_RS12355
   Note: KEGG_RID:R02788

8. UDP-N-acetylmuramoyl-L-alanyl-D-glutamyl-meso-2,6-, EC 6.3.2.10, 6.3.2.15
   ATP + Ala-Ala + UDP-N-acetylmuramoyl-L-alanyl-D-gamma-glutamyl-meso-2-6-diaminopimelate -> ADP + Phosphate + H+ + UDP-N-acetylmuramoyl-L-alanyl-D-glutamyl-6-carboxy-L-lysyl-D-alanyl- D-alanine  (cytosol)
   Genes: PSHA_RS12350
   Note: KEGG_RID:R04617
PROTEIN_CLASS:6.3.2.15

9. meso-2,6-Diaminoheptanedioate carboxy-lyase, EC 4.1.1.20
   H+ + meso-2,6-Diaminopimelate -> CO2 + L-Lysine  (cytosol)
   Genes: PSHA_RS00475 or PSHA_RS00895
   Note: KEGG_RID:R00451

Genes: PSHA_RS12355, PSHA_RS12350, PSHA_RS00475, PSHA_RS00895, PSHA_RS00470, PSHA_RS06550, PSHA_RS10075, PSHA_RS00900, PSHA_RS06055, PSHA_RS00975, PSHA_RS16905

Subsystem: Lysine biosynthesis